One subsystem of 946235.3 (emmamglass/ProbioticsAndWomensHealth), a genome-scale metabolic model of Oceanobacillus massiliensis str. N'diop: 3 reactions and 1 gene.
The model file names no subsystems; reactions are grouped by the subsystem or pathway that their identifiers have in BiGG, VMH, KEGG or MetaCyc, so a group may be only a fragment of its pathway.
Identifiers like mrs:Murru_2698 are KEGG genes, often of other species, which seem to stand in for this genome's matching genes.

1. rxn07804, EC 1.-.-.-
   Trinitrotoluene + 2 NADPH + 2 H+ <=> 4-Hydroxylamino-2,6-dinitrotoluene + H2O + 2 NADP  (cytosol)
   Genes: mrs:Murru_2698

2. rxn07807, EC 1.-.-.-
   2 NADH + 2 H+ + Trinitrotoluene <=> H2O + 2 NAD + 4-Hydroxylamino-2,6-dinitrotoluene  (cytosol)
   Genes: mrs:Murru_2698

3. rxn07832, EC 1.-.-.-
   2 NADH + 2 H+ + Trinitrotoluene <=> 2-Hydroxylamino-4,6-dinitrotoluene + H2O + 2 NAD  (cytosol)
   Genes: mrs:Murru_2698

Subsystem: Nitrotoluene degradation